# Cardiolipin Biosynthesis CL(18:1(9Z)/18:2(9Z,12Z)/20:2(11Z,14Z)/22:5(4Z,7Z,10Z,13Z,16Z)) (SMP0214871)

Organism: Homo sapiens
Category: Metabolite Pathway / Metabolic

## Summary
Cardiolipin (CL) is an important component of the inner mitochondrial membrane where it constitutes about 20% of the total lipid composition. It is essential for the optimal function of numerous enzymes that are involved in mitochondrial energy metabolism (Wikipedia). Cardiolipin biosynthesis occurs mainly in the mitochondria, but there also exists an alternative synthesis route for CDP-diacylglycerol that takes place in the endoplasmic reticulum. This second route may supplement this pathway. All membrane-localized enzymes are coloured dark green in the image. First, dihydroxyacetone phosphate (or glycerone phosphate) from glycolysis is used by the cytosolic enzyme glycerol-3-phosphate dehydrogenase [NAD(+)] to synthesize sn-glycerol 3-phosphate. Second, the mitochondrial outer membrane enzyme glycerol-3-phosphate acyltransferase esterifies an acyl-group to the sn-1 position of sn-glycerol 3-phosphate to form 1-acyl-sn-glycerol 3-phosphate (lysophosphatidic acid or LPA). Third, the enzyme 1-acyl-sn-glycerol-3-phosphate acyltransferase converts LPA into phosphatidic acid (PA or 1,2-diacyl-sn-glycerol 3-phosphate) by esterifying an acyl-group to the sn-2 position of the glycerol backbone. PA is then transferred to the inner mitochondrial membrane to continue cardiolipin synthesis. Fourth, magnesium-dependent phosphatidate cytidylyltransferase catalyzes the conversion of PA into CDP-diacylglycerol. Fifth, CDP-diacylglycerol--glycerol-3-phosphate 3-phosphatidyltransferase synthesizes phosphatidylglycerophosphate (PGP). Sixth, phosphatidylglycerophosphatase and protein-tyrosine phosphatase dephosphorylates PGP to form phosphatidylglycerol (PG). Last, cardiolipin synthase catalyzes the synthesis of cardiolipin by transferring a phosphatidyl group from a second CDP-diacylglycerol to PG. It requires a divalent metal cation cofactor.

## Reactions among these elements
1. Dihydroxyacetone phosphate + NADH => Glycerol 3-phosphate + NAD; enzyme: Glycerol-3-phosphate dehydrogenase [NAD(+)], cytoplasmic (GPD1)
2. Oleoyl-CoA + Glycerol 3-phosphate => Coenzyme A + LysoPA(18:1(9Z)/0:0); enzyme: Glycerol-3-phosphate acyltransferase (GPAM), glycerol-3-phosphate acyltransferase
3. LysoPA(18:1(9Z)/0:0) + Linoleoyl-CoA => PA(18:1(9Z)/18:2(9Z,12Z)) + Coenzyme A; enzyme: 1-Acyl-sn-glycerol-3-phosphate acyltransferase epsilon (AGPAT5)
4. Cytidine triphosphate + PA(18:1(9Z)/18:2(9Z,12Z)) => Pyrophosphate + CDP-DG(18:1(9Z)/18:2(9Z,12Z)); enzyme: Phosphatidate cytidylyltransferase 2 (CDS2)
5. CDP-DG(18:1(9Z)/18:2(9Z,12Z)) + Glycerol 3-phosphate => PGP(18:1(9Z)/18:2(9Z,12Z)) + Cytidine monophosphate; enzyme: CDP-diacylglycerol--glycerol-3-phosphate 3-phosphatidyltransferase, mitochondrial (PGS1)

## Proteins
Glycerol-3-phosphate dehydrogenase [NAD(+)], cytoplasmic (GPD1, P21695); 1-Acyl-sn-glycerol-3-phosphate acyltransferase epsilon (AGPAT5, Q9NUQ2); Phosphatidate cytidylyltransferase 2 (CDS2, O95674); CDP-diacylglycerol--glycerol-3-phosphate 3-phosphatidyltransferase, mitochondrial (PGS1, Q32NB8); Phosphatidylglycerophosphatase and protein-tyrosine phosphatase 1 (PTPMT1, Q8WUK0); Cardiolipin synthase (CRLS1, Q9UJA2); Glycerol-3-phosphate acyltransferase

## Genes in the diagram
GPAM

## Metabolites
CDP-DG(18:1(9Z)/18:2(9Z,12Z)); Coenzyme A; Cytidine monophosphate; Cytidine triphosphate; Dihydroxyacetone phosphate; Glycerol 3-phosphate; Hydrogen Ion; Linoleoyl-CoA; LysoPA(18:1(9Z)/0:0); NAD; NADH; Oleoyl-CoA; PA(18:1(9Z)/18:2(9Z,12Z)); PG(16:0/16:0); PGP(18:1(9Z)/18:2(9Z,12Z)); Phosphate; Pyrophosphate; Water

## References
PMID 16678169, PMID 21173190, PMID 22409430, PMID 18238778, PMID 16460752, PMID 24549054, PMID 7772607, PMID 14702039, PMID 17974005